One subsystem of SRR22360842_bin.8 (ParkinsonLab/Chicken_microbiome), a genome-scale metabolic model of an organism or community that the file does not name: 3 reactions and 2 genes.

reaction | equation | compartment | EC | gene rule | PMID
D-glucosamine-6-phosphate aminohydrolase (ketol isomerizing) | H2O + D-Glucosamine phosphate → NH3 + D-fructose-6-phosphate | cytosol | 3.5.99.6, 5.3.1.10 | k141_10006_1482_2198 | -
N-Acetyl-D-glucosamine 1-phosphate 1,6-phosphomutase | N-Acetyl-D-glucosamine 6-phosphate ⇌ N-Acetyl-D-glucosamine1-phosphate | cytosol | 5.4.2.3, 2.7.5.2 | k141_49064_276_1595 | -
D-glucosamine-6-phosphate aminohydrolase (ketol isomerizing) | H2O + D-Glucosamine phosphate → NH3 + 6-O-phosphonato-beta-D-fructofuranose | cytosol | 3.5.99.6, 5.3.1.10 | k141_10006_1482_2198 | -

Genes: k141_10006_1482_2198, k141_49064_276_1595

Subsystem: chitin derivatives degradation